Generated by homology with MetaCyc database (JunGeng/Microbiota-D3): inosine-5'-phosphate biosynthesis I
Organism: Streptococcus salivarius
5 reactions and 4 genes.

- IMP + H2O <=> 5-formamido-1-(5-phospho-D-ribosyl)-imidazole-4-carboxamide in the system. inosine monophosphate cyclohydrolase;IMP cyclohydrolase (EC 3.5.4.10), encoded by WP_004181944.1.
- 5-amino-1-(5-phospho-D-ribosyl)imidazole-4-carboxamide + FORMYL-THF-GLU-N <=> 5-formamido-1-(5-phospho-D-ribosyl)-imidazole-4-carboxamide + H4PteGlun in the system. phosphoribosylaminoimidazolecarboxamide formyltransferase;AICAR transformylase;aminoimidazole carboxamide ribonucleotide formyltransferase (EC 2.1.2.3), encoded by WP_004181944.1.
- N5-carboxyaminoimidazole ribonucleotide => 5-amino-1-(5-phospho-D-ribosyl)imidazole-4-carboxylate in the system. N5-carboxyaminoimidazole ribonucleotide mutase (EC 5.4.99.18), encoded by WP_004181954.1. PMID 8117684.
- ATP + L-aspartate + 5-amino-1-(5-phospho-D-ribosyl)imidazole-4-carboxylate => ADP + 5'-phosphoribosyl-4-(N-succinocarboxamide)-5-aminoimidazole + H+ + phosphate in the system. phosphoribosylaminoimidazole-succinocarboxamide synthase;phosphoribosylamidoimidazole-succinocarboxamide synthetase (EC 6.3.2.6), encoded by WP_002886293.1.
- 5'-phosphoribosyl-4-(N-succinocarboxamide)-5-aminoimidazole <=> 5-amino-1-(5-phospho-D-ribosyl)imidazole-4-carboxamide + fumarate in the system. adenylosuccinate lyase;SAICAR lyase;5'-phosphoribosyl-4-(N-succinocarboxamide)-5-aminoimidazole lyase (EC 4.3.2.2), encoded by WP_038675002.1.